Pathway: Biosynthesis of secondary metabolites - Solanum lycopersicum (tomato) (part 1 of 6)
KEGG pathway sly01110
Organism: Solanum lycopersicum (tomato) (Eukaryotes > Plants > Eudicots > Nightshade family)
The steps and any description are KEGG's general ones. This genome's genes are matched to them by orthology.
Class: Pathway map

## Phytosterol biosynthesis, squalene 2,3-epoxide => campesterol/sitosterol (module M00917, complete in this genome)
1) (S)-2,3-Epoxysqualene <=> Cycloartenol (R03200, EC 5.4.99.8). Catalysed by cycloartenol synthase: CAS1 (100147715), LAS (101261713).
2) Cycloartenol <=> 24-Methylidenecycloartanol. Cycloartenol + S-Adenosyl-L-methionine <=> 24-Methylidenecycloartanol + S-Adenosyl-L-homocysteine (R07481, EC 2.1.1.41). Catalysed by sterol 24-C-methyltransferase: 101252433, 101256047.
3) 24-Methylidenecycloartanol <=> 3beta-Hydroxy-4beta,14alpha-dimethyl-9beta,19-cyclo-5alpha-ergost-24(24(1))-en-4alpha-carboxylate. 24-Methylidenecycloartanol + 6 Ferrocytochrome b5 + 3 Oxygen + 6 H+ <=> 3beta-Hydroxy-4beta,14alpha-dimethyl-9beta,19-cyclo-5alpha-ergost-24(24(1))-en-4alpha-carboxylate + 6 Ferricytochrome b5 + 4 H2O (R12377, EC 1.14.18.10). Catalysed by plant 4,4-dimethylsterol C-4alpha-methyl-monooxygenase: SMO1 (101262546), SMO3 (104649012).
4) 3beta-Hydroxy-4beta,14alpha-dimethyl-9beta,19-cyclo-5alpha-ergost-24(24(1))-en-4alpha-carboxylate <=> Cycloeucalenone. 3beta-Hydroxy-4beta,14alpha-dimethyl-9beta,19-cyclo-5alpha-ergost-24(24(1))-en-4alpha-carboxylate + NAD+ <=> Cycloeucalenone + NADH + CO2 + H+ (R12371, EC 1.1.1.418). Catalysed by plant 3beta-hydroxysteroid-4alpha-carboxylate 3-dehydrogenase: HSD3 (101249150), HSD1 (101254144), HSD2 (101256443).
5) Cycloeucalenone <=> Cycloeucalenol. Reaction R12399. No gene is listed for this step.
6) Cycloeucalenol <=> Obtusifoliol (R03775, EC 5.5.1.9). Catalysed by cycloeucalenol cycloisomerase: CPI (100301930).
7) Obtusifoliol <=> 4alpha-Methyl-5alpha-ergosta-8,14,24(28)-trien-3beta-ol. Obtusifoliol + 3 [Reduced NADPH---hemoprotein reductase] + 3 Oxygen <=> 4alpha-Methyl-5alpha-ergosta-8,14,24(28)-trien-3beta-ol + Formate + 3 [Oxidized NADPH---hemoprotein reductase] + 4 H2O (R05731, EC 1.14.14.154). Catalysed by sterol 14alpha-demethylase: CYP51 (100736446).
8) 4alpha-Methyl-5alpha-ergosta-8,14,24(28)-trien-3beta-ol <=> 4alpha-Methylfecosterol. 4alpha-Methyl-5alpha-ergosta-8,14,24(28)-trien-3beta-ol + NADPH + H+ <=> 4alpha-Methylfecosterol + NADP+ (R07483, EC 1.3.1.70). Catalysed by Delta14-sterol reductase: HYD2 (100750253).
9) 4alpha-Methylfecosterol <=> 24-Methylenelophenol (R07484, EC 5.3.3.5). Catalysed by cholestenol Delta-isomerase: HYD1 (101259646).
10) 24-Methylenelophenol <=> 24-Ethylidenelophenol. S-Adenosyl-L-methionine + 24-Methylenelophenol <=> S-Adenosyl-L-homocysteine + 24-Ethylidenelophenol (R05776, EC 2.1.1.143). Catalysed by 24-methylenesterol C-methyltransferase: 101243835, 101247376, 101266635.
11) 24-Ethylidenelophenol <=> 4alpha-Carboxy-stigmasta-7,24(24(1))-dien-3beta-ol. 24-Ethylidenelophenol + 6 Ferrocytochrome b5 + 3 Oxygen + 6 H+ <=> 4alpha-Carboxy-stigmasta-7,24(24(1))-dien-3beta-ol + 6 Ferricytochrome b5 + 4 H2O (R12379, EC 1.14.18.11). Catalysed by plant 4alpha-monomethylsterol monooxygenase: 100736533, SMO4 (101258266).
12) 4alpha-Carboxy-stigmasta-7,24(24(1))-dien-3beta-ol <=> Avenastenone. 4alpha-Carboxy-stigmasta-7,24(24(1))-dien-3beta-ol + NAD+ <=> Avenastenone + NADH + CO2 + H+ (R12376, EC 1.1.1.418). Catalysed by plant 3beta-hydroxysteroid-4alpha-carboxylate 3-dehydrogenase: HSD3, HSD1, HSD2.
13) Avenastenone <=> Delta7-Avenasterol. Reaction R12401. No gene is listed for this step.
14) Delta7-Avenasterol <=> 5-Dehydroavenasterol. Delta7-Avenasterol + 2 Ferrocytochrome b5 + Oxygen + 2 H+ <=> 5-Dehydroavenasterol + 2 Ferricytochrome b5 + 2 H2O (R07486, EC 1.14.19.20). Catalysed by Delta7-sterol 5-desaturase: 101256156, C5-SD (101264777).
15) 5-Dehydroavenasterol <=> Isofucosterol (R07487, EC 1.3.1.21). Catalysed by 7-dehydrocholesterol reductase: 101248602, DWF5-2 (101256596).
16) Isofucosterol <=> beta-Sitosterol. Isofucosterol + NADPH + H+ <=> beta-Sitosterol + NADP+ (R07488, EC 1.3.1.-). Catalysed by Delta24-sterol reductase: SSR2 (101244831), SlSSR1 (543937).
17) From the product of step 9: 24-Methylenelophenol <=> 3beta-Hydroxyergosta-7,24(24(1))-dien-4alpha-carboxylate. 24-Methylenelophenol + 6 Ferrocytochrome b5 + 3 Oxygen + 6 H+ <=> 3beta-Hydroxyergosta-7,24(24(1))-dien-4alpha-carboxylate + 6 Ferricytochrome b5 + 4 H2O (R12378, EC 1.14.18.11). Catalysed by plant 4alpha-monomethylsterol monooxygenase: 100736533, SMO4.
18) 3beta-Hydroxyergosta-7,24(24(1))-dien-4alpha-carboxylate <=> Episterone. 3beta-Hydroxyergosta-7,24(24(1))-dien-4alpha-carboxylate + NAD+ <=> Episterone + NADH + CO2 + H+ (R12375, EC 1.1.1.418). Catalysed by plant 3beta-hydroxysteroid-4alpha-carboxylate 3-dehydrogenase: HSD3, HSD1, HSD2.
19) Episterone <=> Episterol. Reaction R12400. No gene is listed for this step.
20) Episterol <=> 5-Dehydroepisterol. Episterol + 2 Ferrocytochrome b5 + Oxygen + 2 H+ <=> 5-Dehydroepisterol + 2 Ferricytochrome b5 + 2 H2O (R07491, EC 1.14.19.20). Catalysed by Delta7-sterol 5-desaturase: 101256156, C5-SD.
21) 5-Dehydroepisterol <=> 24-Methylenecholesterol (R07492, EC 1.3.1.21). Catalysed by 7-dehydrocholesterol reductase: 101248602, DWF5-2.
22) 24-Methylenecholesterol <=> Campesterol. 24-Methylenecholesterol + NADPH + H+ <=> Campesterol + NADP+ (R07493, EC 1.3.1.-). Catalysed by Delta24-sterol reductase: SSR2, SlSSR1.

## Jasmonic acid biosynthesis (module M00113, complete in this genome)
1) (9Z,12Z,15Z)-Octadecatrienoic acid <=> 13(S)-HPOT. (9Z,12Z,15Z)-Octadecatrienoic acid + Oxygen <=> 13(S)-HPOT (R07869, EC 1.13.11.12). Catalysed by lipoxygenase: loxF (100301936), 101254936, 101262081, 101263024, loxC (544008), loxD (544009).
2) 13(S)-HPOT <=> (9Z,15Z)-(13S)-12,13-Epoxyoctadeca-9,11,15-trienoic acid. 13(S)-HPOT <=> (9Z,15Z)-(13S)-12,13-Epoxyoctadeca-9,11,15-trienoic acid + H2O (R07863, EC 4.2.1.92). Catalysed by hydroperoxide dehydratase: 100037496, 100736436, AOS3 (101247264), AOS2 (101266902), aos (606711).
3) (9Z,15Z)-(13S)-12,13-Epoxyoctadeca-9,11,15-trienoic acid <=> (9S,13S,15Z)-12-Oxophyto-10,15-dienoate (R03402, EC 5.3.99.6). Catalysed by allene oxide cyclase: AOC (544306).
4) (9S,13S,15Z)-12-Oxophyto-10,15-dienoate <=> (9S,13S,15Z)-12-Oxo-10,11-dihydrophyto-15-enoate. (9S,13S,15Z)-12-Oxo-10,11-dihydrophyto-15-enoate + NADP+ <=> (9S,13S,15Z)-12-Oxophyto-10,15-dienoate + NADPH + H+ (R03401, EC 1.3.1.42). Catalysed by 12-oxophytodienoic acid reductase: 101254262, opr2 (543762), opr3 (543763), OPR1 (544239).
5) (9S,13S,15Z)-12-Oxo-10,11-dihydrophyto-15-enoate <=> OPC8-CoA. ATP + (9S,13S,15Z)-12-Oxo-10,11-dihydrophyto-15-enoate + CoA <=> AMP + Diphosphate + OPC8-CoA (R07887, EC 6.2.1.-). Catalysed by OPC-8:0 CoA ligase 1: 101251665, 101253743.
6) OPC8-CoA <=> trans-2-Enoyl-OPC8-CoA. OPC8-CoA + FAD <=> trans-2-Enoyl-OPC8-CoA + FADH2 (R07888, EC 1.3.3.6). Catalysed by acyl-CoA oxidase: 101243641, 101248057, 101250354, 101265227, Acx1B (778201), Acx1A (778338).
7) trans-2-Enoyl-OPC8-CoA <=> 3-Oxo-OPC8-CoA. 3-Hydroxy-OPC8-CoA <=> trans-2-Enoyl-OPC8-CoA + H2O (R07889, EC 4.2.1.17). Catalysed by enoyl-CoA hydratase/3-hydroxyacyl-CoA dehydrogenase: 101248790, 101252256, 101258102, 101259939, 101261255, 101263592. Alternatively: 3-Hydroxy-OPC8-CoA + NAD+ <=> 3-Oxo-OPC8-CoA + NADH + H+ (R07890, EC 1.1.1.211, 1.1.1.35). Catalysed by enoyl-CoA hydratase/3-hydroxyacyl-CoA dehydrogenase: 101248790, 101252256, 101258102, 101259939, 101261255, 101263592.
8) 3-Oxo-OPC8-CoA <=> OPC6-CoA. OPC6-CoA + Acetyl-CoA <=> CoA + 3-Oxo-OPC8-CoA (R07891, EC 2.3.1.16). Catalysed by acetyl-CoA acyltransferase 1: ACAT5 (101255924), ACAT4 (101262853).
9) OPC6-CoA <=> trans-2-Enoyl-OPC6-CoA. OPC6-CoA + FAD <=> trans-2-Enoyl-OPC6-CoA + FADH2 (R07892, EC 1.3.3.6). Catalysed by acyl-CoA oxidase: 101243641, 101248057, 101250354, 101265227, Acx1B, Acx1A.
10) trans-2-Enoyl-OPC6-CoA <=> 3-Oxo-OPC6-CoA. 3-Hydroxy-OPC6-CoA <=> trans-2-Enoyl-OPC6-CoA + H2O (R07893, EC 4.2.1.17). Catalysed by enoyl-CoA hydratase/3-hydroxyacyl-CoA dehydrogenase: 101248790, 101252256, 101258102, 101259939, 101261255, 101263592. Alternatively: 3-Hydroxy-OPC6-CoA + NAD+ <=> 3-Oxo-OPC6-CoA + NADH + H+ (R07894, EC 1.1.1.211, 1.1.1.35). Catalysed by enoyl-CoA hydratase/3-hydroxyacyl-CoA dehydrogenase: 101248790, 101252256, 101258102, 101259939, 101261255, 101263592.
11) 3-Oxo-OPC6-CoA <=> OPC4-CoA. OPC4-CoA + Acetyl-CoA <=> CoA + 3-Oxo-OPC6-CoA (R07895, EC 2.3.1.16). Catalysed by acetyl-CoA acyltransferase 1: ACAT5, ACAT4.
12) OPC4-CoA <=> trans-2-Enoyl-OPC4-CoA. OPC4-CoA + FAD <=> trans-2-Enoyl-OPC4-CoA + FADH2 (R07896, EC 1.3.3.6). Catalysed by acyl-CoA oxidase: 101243641, 101248057, 101250354, 101265227, Acx1B, Acx1A.
13) trans-2-Enoyl-OPC4-CoA <=> 3-Oxo-OPC4-CoA. 3-Hydroxy-OPC4-CoA <=> trans-2-Enoyl-OPC4-CoA + H2O (R07897, EC 4.2.1.17). Catalysed by enoyl-CoA hydratase/3-hydroxyacyl-CoA dehydrogenase: 101248790, 101252256, 101258102, 101259939, 101261255, 101263592. Alternatively: 3-Hydroxy-OPC4-CoA + NAD+ <=> 3-Oxo-OPC4-CoA + NADH + H+ (R07898, EC 1.1.1.211, 1.1.1.35). Catalysed by enoyl-CoA hydratase/3-hydroxyacyl-CoA dehydrogenase: 101248790, 101252256, 101258102, 101259939, 101261255, 101263592.
14) 3-Oxo-OPC4-CoA <=> (+)-7-Isojasmonic acid CoA. (+)-7-Isojasmonic acid CoA + Acetyl-CoA <=> CoA + 3-Oxo-OPC4-CoA (R07899, EC 2.3.1.16). Catalysed by acetyl-CoA acyltransferase 1: ACAT5, ACAT4.
15) (+)-7-Isojasmonic acid CoA => (+)-7-Isojasmonic acid. Reaction R07902. No gene is listed for this step.

## Monolignol biosynthesis, phenylalanine/tyrosine => monolignol (module M00039, complete in this genome)
1) L-Phenylalanine <=> trans-Cinnamate. L-Phenylalanine <=> trans-Cinnamate + Ammonia (R00697, EC 4.3.1.24). Catalysed by phenylalanine ammonia-lyase: 101243631, 101243656, PAL3 (101243922), PAL5 (101244220), 101246969, 101247265, PAL2 (101249824), 101253989, 101261892, 112941051.
2) trans-Cinnamate <=> 4-Coumarate. trans-Cinnamate + [Reduced NADPH---hemoprotein reductase] + Oxygen <=> 4-Coumarate + [Oxidized NADPH---hemoprotein reductase] + H2O (R02253, EC 1.14.14.91). Catalysed by trans-cinnamate 4-monooxygenase: 101244196, 101244496, 101262919.
3) New starting compound: L-Tyrosine <=> 4-Coumarate. Reaction R00737. No gene is listed for this step.
4) 4-Coumarate <=> p-Coumaroyl-CoA. ATP + 4-Coumarate + CoA <=> AMP + Diphosphate + p-Coumaroyl-CoA (R01616, EC 6.2.1.12). Catalysed by 4-coumarate--CoA ligase: 101245039, 101248210, 4CL (101249624), 101249706, 101251197, 101251363, 101252054, 101255909, 101264276, 101266208.
5) p-Coumaroyl-CoA <=> 4-Hydroxycinnamyl aldehyde. 4-Hydroxycinnamyl aldehyde + CoA + NADP+ <=> p-Coumaroyl-CoA + NADPH + H+ (R01615, EC 1.2.1.44). Catalysed by cinnamoyl-CoA reductase: CCR1 (100125904), PAR1 (100134901), PAR2 (100134902), CCR2 (778359).
6) 4-Hydroxycinnamyl aldehyde <=> 4-Coumaryl alcohol. 4-Hydroxycinnamyl aldehyde + NADPH + H+ <=> 4-Coumaryl alcohol + NADP+ (R07437, EC 1.1.1.195). Catalysed by cinnamyl-alcohol dehydrogenase: 101245999, 101248800, 101249426, 101249618, 101250635, 101263982; cinnamyl-alcohol dehydrogenase: 101249763, 101256448, 101265606.
7) From the product of step 4: p-Coumaroyl-CoA <=> 4-Coumaroylshikimate. p-Coumaroyl-CoA + Shikimate <=> CoA + 4-Coumaroylshikimate (R02416, EC 2.3.1.133). Catalysed by shikimate O-hydroxycinnamoyltransferase: 100191129, AT1 (101055588), AT3 (101055589), 101244961, 101245674, 101248691, 101249389, 101249696, 101253286, 101253503, 101253556, 101253859, 101254278, 101256271, 101260610, 101266953, 101267215, 101267379, 104645412, 104648161, 104648251, 112941247, hqt (544249).
8) 4-Coumaroylshikimate <=> 5-O-Caffeoylshikimic acid. 4-Coumaroylshikimate + [Reduced NADPH---hemoprotein reductase] + Oxygen <=> 5-O-Caffeoylshikimic acid + [Oxidized NADPH---hemoprotein reductase] + H2O (R06582, EC 1.14.14.96). Catalysed by 5-O-(4-coumaroyl)-D-quinate 3'-monooxygenase: 101246092, 101247849, 101261765, 101262063, 101262367.
9) 5-O-Caffeoylshikimic acid <=> Caffeoyl-CoA. 5-O-Caffeoylshikimic acid + CoA <=> Caffeoyl-CoA + Shikimate (R07433, EC 2.3.1.133). Catalysed by shikimate O-hydroxycinnamoyltransferase: 100191129, AT1, AT3, 101244961, 101245674, 101248691, 101249389, 101249696, 101253286, 101253503, 101253556, 101253859, 101254278, 101256271, 101260610, 101266953, 101267215, 101267379, 104645412, 104648161, 104648251, 112941247, hqt.
10) Caffeoyl-CoA <=> Feruloyl-CoA. S-Adenosyl-L-methionine + Caffeoyl-CoA <=> S-Adenosyl-L-homocysteine + Feruloyl-CoA (R01942, EC 2.1.1.104). Catalysed by caffeoyl-CoA O-methyltransferase: 101245167, 101248393, 101248678, 101252173, 101253032, 101253088, AnthOMT (101255734), 101260278, 101264010, 101265187, 101265690, 101265977, 101266196.
11) Feruloyl-CoA <=> Coniferyl aldehyde. Coniferyl aldehyde + CoA + NADP+ <=> Feruloyl-CoA + NADPH + H+ (R02193, EC 1.2.1.44). Catalysed by cinnamoyl-CoA reductase: CCR1, PAR1, PAR2, CCR2.
12) Coniferyl aldehyde <=> Coniferyl alcohol. Coniferyl alcohol + NADP+ <=> Coniferyl aldehyde + NADPH + H+ (R02593, EC 1.1.1.195). Catalysed by cinnamyl-alcohol dehydrogenase: 101245999, 101248800, 101249426, 101249618, 101250635, 101263982; cinnamyl-alcohol dehydrogenase: 101249763, 101256448, 101265606.
13) From the product of step 11: Coniferyl aldehyde <=> 5-Hydroxyconiferaldehyde. Coniferyl aldehyde + NADPH + H+ + Oxygen <=> 5-Hydroxyconiferaldehyde + NADP+ + H2O (R06572, EC 1.14.13.-). Catalysed by ferulate-5-hydroxylase: CYP84A2 (101249418).
14) 5-Hydroxyconiferaldehyde <=> Sinapoyl aldehyde. 5-Hydroxyconiferaldehyde + S-Adenosyl-L-methionine <=> Sinapoyl aldehyde + S-Adenosyl-L-homocysteine (R06576, EC 2.1.1.68). Catalysed by caffeic acid 3-O-methyltransferase / acetylserotonin O-methyltransferase / flavone 3'-O-methyltransferase: 101247834, 101251452, 101258157, CTOMT1 (101261963), 101262824.
15) Sinapoyl aldehyde <=> Sinapyl alcohol. Sinapyl alcohol + NADP+ <=> Sinapoyl aldehyde + NADPH + H+ (R03918, EC 1.1.1.195). Catalysed by cinnamyl-alcohol dehydrogenase: 101245999, 101248800, 101249426, 101249618, 101250635, 101263982; cinnamyl-alcohol dehydrogenase: 101249763, 101256448, 101265606.

## Tocopherol/tocotorienol biosynthesis, homogentisate + phytyl/geranylgeranyl-PP => tocopherol/tocotorienol (module M00112, complete in this genome)
1) Phytyl diphosphate + Homogentisate <=> 2-Methyl-6-phytylquinol. Phytyl diphosphate + Homogentisate <=> 2-Methyl-6-phytylquinol + Diphosphate + CO2 (R07500, EC 2.5.1.115). Catalysed by homogentisate phytyltransferase / homogentisate geranylgeranyltransferase: 101252610, 101263529.
2) 2-Methyl-6-phytylquinol <=> 2,3-Dimethyl-5-phytylquinol. 2-Methyl-6-phytylquinol + S-Adenosyl-L-methionine <=> 2,3-Dimethyl-5-phytylquinol + S-Adenosyl-L-homocysteine (R07501, EC 2.1.1.295). Catalysed by MPBQ/MSBQ methyltransferase: 101255662, 101267644.
3) 2,3-Dimethyl-5-phytylquinol <=> gamma-Tocopherol (R07502, EC 5.5.1.24). Catalysed by tocopherol cyclase: 101263925.
4) gamma-Tocopherol <=> alpha-Tocopherol. S-Adenosyl-L-methionine + gamma-Tocopherol <=> S-Adenosyl-L-homocysteine + alpha-Tocopherol (R07236, EC 2.1.1.95). Catalysed by tocopherol O-methyltransferase: TMT (778248).
5) From the product of step 1: 2-Methyl-6-phytylquinol <=> delta-Tocopherol (R07503, EC 5.5.1.24). Catalysed by tocopherol cyclase: 101263925.
6) delta-Tocopherol <=> beta-Tocopherol. delta-Tocopherol + S-Adenosyl-L-methionine <=> beta-Tocopherol + S-Adenosyl-L-homocysteine (R07504, EC 2.1.1.95). Catalysed by tocopherol O-methyltransferase: TMT.
7) From the substrate of step 1: Geranylgeranyl diphosphate + Homogentisate <=> 6-Geranylgeranyl-2-methylbenzene-1,4-diol. Geranylgeranyl diphosphate + Homogentisate <=> Diphosphate + 6-Geranylgeranyl-2-methylbenzene-1,4-diol + CO2 (R10708, EC 2.5.1.116). Catalysed by homogentisate phytyltransferase / homogentisate geranylgeranyltransferase: 101252610, 101263529.
8) 6-Geranylgeranyl-2-methylbenzene-1,4-diol <=> 6-Geranylgeranyl-2,3-dimethylbenzene-1,4-diol. S-Adenosyl-L-methionine + 6-Geranylgeranyl-2-methylbenzene-1,4-diol <=> S-Adenosyl-L-homocysteine + 6-Geranylgeranyl-2,3-dimethylbenzene-1,4-diol (R10710, EC 2.1.1.295). Catalysed by MPBQ/MSBQ methyltransferase: 101255662, 101267644.
9) 6-Geranylgeranyl-2,3-dimethylbenzene-1,4-diol <=> gamma-Tocotrienol. gamma-Tocotrienol <=> 6-Geranylgeranyl-2,3-dimethylbenzene-1,4-diol (R10624, EC 5.5.1.24). Catalysed by tocopherol cyclase: 101263925.
10) gamma-Tocotrienol <=> alpha-Tocotrienol. S-Adenosyl-L-methionine + gamma-Tocotrienol <=> S-Adenosyl-L-homocysteine + alpha-Tocotrienol (R10491, EC 2.1.1.95). Catalysed by tocopherol O-methyltransferase: TMT.
11) From the product of step 7: 6-Geranylgeranyl-2-methylbenzene-1,4-diol <=> delta-Tocotrienol. delta-Tocotrienol <=> 6-Geranylgeranyl-2-methylbenzene-1,4-diol (R10623, EC 5.5.1.24). Catalysed by tocopherol cyclase: 101263925.
12) delta-Tocotrienol <=> beta-Tocotrienol. S-Adenosyl-L-methionine + delta-Tocotrienol <=> S-Adenosyl-L-homocysteine + beta-Tocotrienol (R10492, EC 2.1.1.95). Catalysed by tocopherol O-methyltransferase: TMT.

## Lycopene biosynthesis, geranylgeranyl-PP => lycopene (module M00097, complete in this genome)
1) Geranylgeranyl diphosphate <=> Prephytoene diphosphate. 2 Geranylgeranyl diphosphate <=> Diphosphate + Prephytoene diphosphate (R02065, EC 2.5.1.32). Catalysed by 15-cis-phytoene synthase: 101267734, PSY2 (543964), Psy1 (543988).
2) Prephytoene diphosphate <=> 15-cis-Phytoene. Prephytoene diphosphate <=> Diphosphate + 15-cis-Phytoene (R04218, EC 2.5.1.32). Catalysed by 15-cis-phytoene synthase: 101267734, PSY2, Psy1.
3) 15-cis-Phytoene <=> 15,9'-dicis-Phytofluene. 15-cis-Phytoene + Plastoquinone <=> 15,9'-dicis-Phytofluene + Plastoquinol (R09653, EC 1.3.5.5). Catalysed by 15-cis-phytoene desaturase: pds (544073).
4) 15,9'-dicis-Phytofluene <=> 9,15,9'-tricis-zeta-Carotene. 15,9'-dicis-Phytofluene + Plastoquinone <=> 9,15,9'-tricis-zeta-Carotene + Plastoquinol (R09654, EC 1.3.5.5). Catalysed by 15-cis-phytoene desaturase: pds.
5) 9,15,9'-tricis-zeta-Carotene <=> 9,9'-dicis-zeta-Carotene (R09655, EC 5.2.1.12). Catalysed by zeta-carotene isomerase: Z-ISO (101253762).
6) 9,9'-dicis-zeta-Carotene <=> 7,9,9'-tricis-Neurosporene. 9,9'-dicis-zeta-Carotene + Quinone <=> 7,9,9'-tricis-Neurosporene + Hydroquinone (R09656, EC 1.3.5.6). Catalysed by zeta-carotene desaturase: zds (543629).
7) 7,9,9'-tricis-Neurosporene <=> 7,9,7',9'-tetracis-Lycopene. 7,9,9'-tricis-Neurosporene + Quinone <=> 7,9,7',9'-tetracis-Lycopene + Hydroquinone (R09658, EC 1.3.5.6). Catalysed by zeta-carotene desaturase: zds.
8) 7,9,7',9'-tetracis-Lycopene <=> Lycopene (R07512, EC 5.2.1.13). Catalysed by prolycopene isomerase: CRTISO (101267857).
9) From the product of step 2: 15-cis-Phytoene <=> all-trans-Phytofluene. Reaction R09692. No gene is listed for this step.
10) all-trans-Phytofluene <=> all-trans-zeta-Carotene. all-trans-Phytofluene + Acceptor <=> all-trans-zeta-Carotene + Reduced acceptor (R04787, EC 1.3.5.5). Catalysed by 15-cis-phytoene desaturase: pds.
11) all-trans-zeta-Carotene <=> all-trans-Neurosporene. all-trans-zeta-Carotene + Reduced acceptor + Oxygen <=> all-trans-Neurosporene + 2 H2O + Acceptor (R04798, EC 1.3.5.6). Catalysed by zeta-carotene desaturase: zds.
12) all-trans-Neurosporene <=> Lycopene. all-trans-Neurosporene + Reduced acceptor + Oxygen <=> Lycopene + Acceptor + 2 H2O (R04800, EC 1.3.5.6). Catalysed by zeta-carotene desaturase: zds.

## Photorespiration (module M00532, complete in this genome)
1) D-Ribulose 1,5-bisphosphate <=> 2-Phosphoglycolate + 3-Phospho-D-glycerate. D-Ribulose 1,5-bisphosphate + Oxygen <=> 3-Phospho-D-glycerate + 2-Phosphoglycolate (R03140, EC 4.1.1.39). Catalysed by ribulose-bisphosphate carboxylase large chain: rbcL (3950460); ribulose-bisphosphate carboxylase small chain: 101257875, RBCS4 (101268337), RBCS3 (108449891), 138341862, rbcS1 (543973), 543974.
2) 2-Phosphoglycolate <=> Glycolate. 2-Phosphoglycolate + H2O <=> Glycolate + Orthophosphate (R01334, EC 3.1.3.18). Catalysed by phosphoglycolate phosphatase: 101249417, 101255287.
3) Glycolate + Oxygen <=> Glyoxylate + Hydrogen peroxide (R00475, EC 1.1.3.15). Catalysed by (S)-2-hydroxy-acid oxidase: GLO2 (100134875), 101246162, 101255570, 101255867, 101256164, 544106.
4) Hydrogen peroxide <=> Oxygen. 2 Hydrogen peroxide <=> Oxygen + 2 H2O (R00009, EC 1.11.1.6). Catalysed by catalase: 101259333, CAT2 (543585), cat1 (543990).
5) From the product of step 3: Glyoxylate + L-Glutamate <=> 2-Oxoglutarate + Glycine. Glycine + 2-Oxoglutarate <=> Glyoxylate + L-Glutamate (R00372, EC 2.6.1.4, 2.6.1.44). Catalysed by alanine-glyoxylate transaminase / (R)-3-amino-2-methylpropionate-pyruvate transaminase: 101247011, 101268729; alanine-glyoxylate transaminase / serine-glyoxylate transaminase / serine-pyruvate transaminase: 101055519; glutamate--glyoxylate aminotransferase: 101251709, 101265236.
- Alternative to step 5: Glyoxylate => Glycine. L-Alanine + Glyoxylate <=> Pyruvate + Glycine (R00369, EC 2.6.1.44). Catalysed by alanine-glyoxylate transaminase / (R)-3-amino-2-methylpropionate-pyruvate transaminase: 101247011, 101268729; alanine-glyoxylate transaminase / serine-glyoxylate transaminase / serine-pyruvate transaminase: 101055519; glutamate--glyoxylate aminotransferase: 101251709, 101265236.
6) Glycine <=> L-Serine. 5,10-Methylenetetrahydrofolate + Glycine + H2O <=> Tetrahydrofolate + L-Serine (R00945, EC 2.1.2.1). Catalysed by glycine hydroxymethyltransferase: 101250548, 101254439, 101256090, 101259725, 101263138, 101264818, 101267301.
7) L-Serine + Glyoxylate <=> Hydroxypyruvate + Glycine (R00588, EC 2.6.1.45). Catalysed by alanine-glyoxylate transaminase / serine-glyoxylate transaminase / serine-pyruvate transaminase: 101055519.
8) Hydroxypyruvate <=> D-Glycerate. D-Glycerate + NAD+ <=> Hydroxypyruvate + NADH + H+ (R01388, EC 1.1.1.29, 1.1.1.81). Catalysed by glycerate dehydrogenase: 100191110; glyoxylate/hydroxypyruvate reductase: 101243827, 101251910. Alternatively: D-Glycerate + NADP+ <=> Hydroxypyruvate + NADPH + H+ (R01392, EC 1.1.1.79, 1.1.1.81). Catalysed by glyoxylate/hydroxypyruvate reductase: 101243827, 101251910; glyoxylate/succinic semialdehyde reductase: SSR1 (100147724), SSR2 (100147725).
9) D-Glycerate <=> 3-Phospho-D-glycerate. ATP + D-Glycerate <=> ADP + 3-Phospho-D-glycerate (R01514, EC 2.7.1.31). Catalysed by D-glycerate 3-kinase: 101244755.
10) From the product of step 7: Glycine <=> Ammonia. Glycine + Tetrahydrofolate + NAD+ <=> 5,10-Methylenetetrahydrofolate + Ammonia + CO2 + NADH + H+ (R01221, EC 1.4.1.27). Catalysed by glycine cleavage system P protein (glycine dehydrogenase): 101260070; dihydrolipoyl dehydrogenase: 101245293, 101245444, 101246429, 544237; glycine cleavage system T protein (aminomethyltransferase): 101249137; glycine cleavage system H protein: 101244882, ADH11A4a (101257194), 101258615.

## Valine/isoleucine biosynthesis, pyruvate => valine / 2-oxobutanoate => isoleucine (module M00019, complete in this genome)
1) Pyruvate <=> (S)-2-Acetolactate. (S)-2-Acetolactate + CO2 <=> 2 Pyruvate (R00226, EC 2.2.1.6). Catalysed by acetolactate synthase I/II/III large subunit: 101247891, 101254112, 101268696; acetolactate synthase I/III small subunit: 101252944, 101265999.
2) (S)-2-Acetolactate <=> 3-Hydroxy-3-methyl-2-oxobutanoic acid (R05071, EC 1.1.1.86). Catalysed by ketol-acid reductoisomerase: 101257242, 101261134.
3) 3-Hydroxy-3-methyl-2-oxobutanoic acid <=> (R)-2,3-Dihydroxy-3-methylbutanoate. (R)-2,3-Dihydroxy-3-methylbutanoate + NADP+ <=> 3-Hydroxy-3-methyl-2-oxobutanoic acid + NADPH + H+ (R04440, EC 1.1.1.86). Catalysed by ketol-acid reductoisomerase: 101257242, 101261134.
- Alternative to steps 2-3: (S)-2-Acetolactate => (R)-2,3-Dihydroxy-3-methylbutanoate. (R)-2,3-Dihydroxy-3-methylbutanoate + NADP+ <=> (S)-2-Acetolactate + NADPH + H+ (R04439, EC 1.1.1.86). Catalysed by ketol-acid reductoisomerase: 101257242, 101261134.
4) (R)-2,3-Dihydroxy-3-methylbutanoate <=> 3-Methyl-2-oxobutanoic acid. (R)-2,3-Dihydroxy-3-methylbutanoate <=> 3-Methyl-2-oxobutanoic acid + H2O (R04441, EC 4.2.1.9). Catalysed by dihydroxy-acid dehydratase: 101246533, 101264707.
5) 3-Methyl-2-oxobutanoic acid <=> L-Valine. L-Valine + 2-Oxoglutarate <=> 3-Methyl-2-oxobutanoic acid + L-Glutamate (R01214, EC 2.6.1.42). Catalysed by branched-chain amino acid aminotransferase: 101245812, 101251085, 101253875, 101254608, 101261313, 101265804.
6) New starting compound: 2-Oxobutanoate <=> (S)-2-Aceto-2-hydroxybutanoate. Pyruvate + 2-Oxobutanoate <=> (S)-2-Aceto-2-hydroxybutanoate + CO2 (R08648, EC 2.2.1.6). Catalysed by acetolactate synthase I/II/III large subunit: 101247891, 101254112, 101268696; acetolactate synthase I/III small subunit: 101252944, 101265999.
7) (S)-2-Aceto-2-hydroxybutanoate <=> (R)-3-Hydroxy-3-methyl-2-oxopentanoate (R05069, EC 1.1.1.86). Catalysed by ketol-acid reductoisomerase: 101257242, 101261134.
8) (R)-3-Hydroxy-3-methyl-2-oxopentanoate <=> (R)-2,3-Dihydroxy-3-methylpentanoate. (R)-2,3-Dihydroxy-3-methylpentanoate + NADP+ <=> (R)-3-Hydroxy-3-methyl-2-oxopentanoate + NADPH + H+ (R05068, EC 1.1.1.86). Catalysed by ketol-acid reductoisomerase: 101257242, 101261134.
9) (R)-2,3-Dihydroxy-3-methylpentanoate <=> (S)-3-Methyl-2-oxopentanoic acid. (R)-2,3-Dihydroxy-3-methylpentanoate <=> (S)-3-Methyl-2-oxopentanoic acid + H2O (R05070, EC 4.2.1.9). Catalysed by dihydroxy-acid dehydratase: 101246533, 101264707.
10) (S)-3-Methyl-2-oxopentanoic acid <=> L-Isoleucine. L-Isoleucine + 2-Oxoglutarate <=> (S)-3-Methyl-2-oxopentanoic acid + L-Glutamate (R02199, EC 2.6.1.42). Catalysed by branched-chain amino acid aminotransferase: 101245812, 101251085, 101253875, 101254608, 101261313, 101265804.

## Histidine biosynthesis, PRPP => histidine (module M00026, complete in this genome)
1) 5-Phospho-alpha-D-ribose 1-diphosphate <=> 1-(5-Phospho-D-ribosyl)-ATP. 1-(5-Phospho-D-ribosyl)-ATP + Diphosphate <=> ATP + 5-Phospho-alpha-D-ribose 1-diphosphate (R01071, EC 2.4.2.17). Catalysed by ATP phosphoribosyltransferase: 101245890.
2) 1-(5-Phospho-D-ribosyl)-ATP <=> Phosphoribosyl-AMP. 1-(5-Phospho-D-ribosyl)-ATP + H2O <=> Phosphoribosyl-AMP + Diphosphate (R04035, EC 3.6.1.31). Catalysed by phosphoribosyl-AMP cyclohydrolase / phosphoribosyl-ATP pyrophosphohydrolase: 101244621.
3) Phosphoribosyl-AMP <=> 5-(5-Phospho-D-ribosylaminoformimino)-1-(5-phosphoribosyl)-imidazole-4-carboxamide. Phosphoribosyl-AMP + H2O <=> 5-(5-Phospho-D-ribosylaminoformimino)-1-(5-phosphoribosyl)-imidazole-4-carboxamide (R04037, EC 3.5.4.19). Catalysed by phosphoribosyl-AMP cyclohydrolase / phosphoribosyl-ATP pyrophosphohydrolase: 101244621.
4) 5-(5-Phospho-D-ribosylaminoformimino)-1-(5-phosphoribosyl)-imidazole-4-carboxamide <=> N-(5'-Phospho-D-1'-ribulosylformimino)-5-amino-1-(5''-phospho-D-ribosyl)-4-imidazolecarboxamide (R04640, EC 5.3.1.16). Catalysed by phosphoribosylformimino-5-aminoimidazole carboxamide ribotide isomerase: 101250407.
5) N-(5'-Phospho-D-1'-ribulosylformimino)-5-amino-1-(5''-phospho-D-ribosyl)-4-imidazolecarboxamide <=> D-erythro-1-(Imidazol-4-yl)glycerol 3-phosphate. N-(5'-Phospho-D-1'-ribulosylformimino)-5-amino-1-(5''-phospho-D-ribosyl)-4-imidazolecarboxamide + L-Glutamine <=> D-erythro-1-(Imidazol-4-yl)glycerol 3-phosphate + 1-(5'-Phosphoribosyl)-5-amino-4-imidazolecarboxamide + L-Glutamate (R04558, EC 4.3.2.10). Catalysed by imidazole glycerol-phosphate synthase: 101268295.
6) D-erythro-1-(Imidazol-4-yl)glycerol 3-phosphate <=> 3-(Imidazol-4-yl)-2-oxopropyl phosphate. D-erythro-1-(Imidazol-4-yl)glycerol 3-phosphate <=> 3-(Imidazol-4-yl)-2-oxopropyl phosphate + H2O (R03457, EC 4.2.1.19). Catalysed by imidazoleglycerol-phosphate dehydratase: 101253226.
7) 3-(Imidazol-4-yl)-2-oxopropyl phosphate <=> L-Histidinol phosphate. L-Histidinol phosphate + 2-Oxoglutarate <=> 3-(Imidazol-4-yl)-2-oxopropyl phosphate + L-Glutamate (R03243, EC 2.6.1.9). Catalysed by histidinol-phosphate aminotransferase: 101260925.
8) L-Histidinol phosphate <=> L-Histidinol. L-Histidinol phosphate + H2O <=> L-Histidinol + Orthophosphate (R03013, EC 3.1.3.15). Catalysed by inositol-phosphate phosphatase / L-galactose 1-phosphate phosphatase / histidinol-phosphatase: 101254644.
9) L-Histidinol <=> L-Histidinal. L-Histidinol + NAD+ <=> L-Histidinal + NADH + H+ (R03012, EC 1.1.1.23). Catalysed by histidinol dehydrogenase: 101243855.
10) L-Histidinal <=> L-Histidine. L-Histidinal + H2O + NAD+ <=> L-Histidine + NADH + H+ (R01163, EC 1.1.1.23). Catalysed by histidinol dehydrogenase: 101243855.

## Heme biosynthesis, plants and bacteria, glutamate => heme (module M00121, complete in this genome)
1) L-Glutamate <=> L-Glutamyl-tRNA(Glu). tRNA(Glu) + L-Glutamate + ATP <=> L-Glutamyl-tRNA(Glu) + Diphosphate + AMP (R05578, EC 6.1.1.17). Catalysed by glutamyl-tRNA synthetase: 101244420, 101259201.
2) L-Glutamyl-tRNA(Glu) <=> (S)-4-Amino-5-oxopentanoate. L-Glutamyl-tRNA(Glu) + NADPH + H+ <=> (S)-4-Amino-5-oxopentanoate + tRNA(Glu) + NADP+ (R04109, EC 1.2.1.70). Catalysed by glutamyl-tRNA reductase: 101252440, 101266935.
3) (S)-4-Amino-5-oxopentanoate <=> 5-Aminolevulinate. 5-Aminolevulinate <=> (S)-4-Amino-5-oxopentanoate (R02272, EC 5.4.3.8). Catalysed by glutamate-1-semialdehyde 2,1-aminomutase: GSA-AT (543967).
4) 5-Aminolevulinate <=> Porphobilinogen. 2 5-Aminolevulinate <=> Porphobilinogen + 2 H2O (R00036, EC 4.2.1.24). Catalysed by porphobilinogen synthase: 101246744.
5) Porphobilinogen <=> Hydroxymethylbilane. 4 Porphobilinogen + H2O <=> Hydroxymethylbilane + 4 Ammonia (R00084, EC 2.5.1.61). Catalysed by hydroxymethylbilane synthase: 101257684.
6) Hydroxymethylbilane <=> Uroporphyrinogen III. Hydroxymethylbilane <=> Uroporphyrinogen III + H2O (R03165, EC 4.2.1.75). Catalysed by uroporphyrinogen-III synthase: 101262008.
7) Uroporphyrinogen III <=> Coproporphyrinogen III. Uroporphyrinogen III <=> Coproporphyrinogen III + 4 CO2 (R03197, EC 4.1.1.37). Catalysed by uroporphyrinogen decarboxylase: 101250511, 101260578.
8) Coproporphyrinogen III <=> Protoporphyrinogen IX. Coproporphyrinogen III + Oxygen <=> Protoporphyrinogen IX + 2 CO2 + 2 H2O (R03220, EC 1.3.3.3). Catalysed by coproporphyrinogen III oxidase: 101260673.
9) Protoporphyrinogen IX <=> Protoporphyrin. Protoporphyrinogen IX + 3 Oxygen <=> Protoporphyrin + 3 Hydrogen peroxide (R03222, EC 1.3.3.4). Catalysed by protoporphyrinogen/coproporphyrinogen III oxidase: 101251358, 101259974.
10) Protoporphyrin <=> Heme. Protoporphyrin + Fe2+ <=> Heme + 2 H+ (R00310, EC 4.98.1.1). Catalysed by protoporphyrin/coproporphyrin ferrochelatase: 101247019, 101248153, 101263738.

## Phylloquinone biosynthesis, chorismate (+ phytyl-PP) => phylloquinol (module M00932, complete in this genome)
1) Chorismate <=> Isochorismate (R01717, EC 5.4.4.2). Catalysed by menaquinone-specific isochorismate synthase: 778225; isochorismate synthase / 2-succinyl-5-enolpyruvyl-6-hydroxy-3-cyclohexene-1-carboxylate synthase / 2-succinyl-6-hydroxy-2,4-cyclohexadiene-1-carboxylate synthase / o-succinylbenzoate synthase: 101245351.
